Cofactor and Prosthetic Group Metabolism in an organism or community that the file does not name
Subsystem of GCF_001422865 (apachecolab/GEM-Generation-Pipeline), a genome-scale metabolic model of an organism or community that the file does not name. It holds 10 reactions and 10 genes.
The model file names no subsystems; reactions are grouped by the subsystem or pathway that their identifiers have in BiGG, VMH, KEGG or MetaCyc, so a group may be only a fragment of its pathway.

reaction | equation | compartment | EC | gene rule | PMID
4-Hydroxy-L-threonine synthase | H2O + O-Phospho-4-hydroxy-L-threonine → 4-Hydroxy-L-threonine + Phosphate | cytosol | - | WP_055966919.1 | -
ATP:GTP 3'-diphosphotransferase | ATP + GTP → AMP + Guanosine 3'-diphosphate 5'-triphosphate + H+ | cytosol | 2.7.6.5 | WP_235492961.1 | -
6-hydroxymethyl-dihydropterin pyrophosphokinase | 6-hydroxymethyl dihydropterin + ATP → 6-hydroxymethyl-dihydropterin pyrophosphate + AMP + H+ | cytosol | - | WP_056556076.1 | -
Nucleotide phosphatase | Nicotinate D-ribonucleoside + Phosphate ⇌ Nicotinate + Alpha-D-Ribose 1-phosphate + H+ | cytosol | - | - | -
Staphyloferrin A Mediated Iron Acquisition | Fe2+ + Staphyloferrin A ⇌ Iron bound extracellular staphyloferrin A | extracellular space | - | WP_056574725.1 | -
Staphyloferrin B Mediated Iron Acquisition | Fe2+ + Staphyloferrin B ⇌ Iron bound extracellular staphyloferrin B | extracellular space | - | WP_056574725.1 | -
Hydrogen peroxide reductase (thioredoxin) | Hydrogen peroxide + Reduced thioredoxin → 2 H2O + Oxidized thioredoxin | cytosol | 1.11.1.15, 1.11.1.16 | WP_056572863.1 or WP_056572898.1 or WP_056577090.1 or WP_082480454.1 or (WP_055968717.1 and WP_056577090.1) or (WP_055968717.1 and WP_082480454.1) | -
Glycine-cleavage complex | GcvH N6-(lipoyl)lysine + Glycine + H+ → CO2 + S-Aminomethyldihydrolipoylprotein (gcvH) | cytosol | - | WP_055968352.1 | -
Glycine cleavage complex | S-Aminomethyldihydrolipoylprotein (gcvH) + 5,6,7,8-Tetrahydrofolate → Dihydrolipolprotein (gcvH) + 5,10-Methylenetetrahydrofolate + Ammonium | cytosol | - | WP_055968352.1 | -
Glycine-cleavage complex | Dihydrolipolprotein (gcvH) + NAD+ ⇌ GcvH N6-(lipoyl)lysine + H+ + NADH | cytosol | - | WP_055968352.1 | -

Genes: WP_055966919.1, WP_055968352.1, WP_235492961.1, WP_056556076.1, WP_056574725.1, WP_056572863.1, WP_056572898.1, WP_056577090.1, WP_082480454.1, WP_055968717.1